Organism: Saccharomyces cerevisiae S288C
Source: YMDB

Metabolites:
Coenzyme A; CDP; Palmitic acid; Glycerol 3-phosphate; Cytidine triphosphate; Glycerol; cerotic acid; hydron; water; phosphate; PA(16:0/16:1(9Z)); DG(15:1(9Z)/15:1(9Z)/0:0); LPA(15:1(9Z)/0:0); MG(16:0/0:0/0:0); PA(15:1(9Z)/15:1(9Z)); TG(15:1(9Z)/15:1(9Z)/16:0)

Pathway: Triacylglycerol metabolism TG(15:1(9Z)/15:1(9Z)/16:0) (PW007739)